# Microbial metabolism in diverse environments - Clostridium saccharoperbutylacetonicum (part 2 of 2)
KEGG pathway csr01120
Organism: Clostridium saccharoperbutylacetonicum (Prokaryotes > Bacteria > Clostridia > Clostridium)
Genes are placed on KEGG's reference pathway by orthology. The organism may not use every step.

[Further reactions]
  Acetylene <=> Ethylene. Acetylene + Reduced ferredoxin + 2 H+ + ATP + H2O <=> Ethylene + Oxidized ferredoxin + ADP + Orthophosphate (R05496, EC 1.18.6.1). Catalysed by nitrogenase delta subunit: anfG (Cspa_c30890); nitrogenase molybdenum-iron protein alpha chain: nifE1 (Cspa_c14120), nifD1 (Cspa_c14150), nifD2 (Cspa_c30780), anfD (Cspa_c30880); nitrogenase iron protein NifH: nifH1 (Cspa_c14260), nifH2 (Cspa_c30750), nifH3 (Cspa_c30870); nitrogenase molybdenum-iron protein beta chain: nifK1 (Cspa_c14130), nifK2 (Cspa_c14160), nifK3 (Cspa_c30790), anfK (Cspa_c30900).
  Ethylene glycol <=> Glycolaldehyde. Ethylene glycol + NAD+ <=> Glycolaldehyde + NADH + H+ (R01781, EC 1.1.1.77). Catalysed by lactaldehyde reductase: fucO (Cspa_c38150).
  Glycolate <=> Glyoxylate. Glycolate + NAD+ <=> Glyoxylate + NADH + H+ (R00717, EC 1.1.1.29). Catalysed by glycerate dehydrogenase: hprA.
  Pyruvate <=> Phosphoenolpyruvate. ATP + Pyruvate <=> ADP + Phosphoenolpyruvate (R00200, EC 2.7.1.40). Catalysed by pyruvate kinase: pyk1 (Cspa_c43970), pykF (Cspa_c52440), pyk2 (Cspa_c55050).
  3-Phosphonopyruvate <=> Phosphonoacetaldehyde. 3-Phosphonopyruvate <=> Phosphonoacetaldehyde + CO2 (R04053, EC 4.1.1.82). Catalysed by phosphonopyruvate decarboxylase: bcpC (Cspa_c46180).
  Pyruvate <=> Acetyl-CoA. Acetyl-CoA + Formate <=> CoA + Pyruvate (R00212, EC 2.3.1.54). Catalysed by formate C-acetyltransferase: pfl1 (Cspa_c10940), pfl2 (Cspa_c25010).
  Succinate semialdehyde <=> Succinate. Succinate semialdehyde + NAD+ + H2O <=> Succinate + NADH + H+ (R00713, EC 1.2.1.16). Catalysed by succinate-semialdehyde dehydrogenase / glutarate-semialdehyde dehydrogenase: ssdA.
  Succinate semialdehyde <=> Succinate. Succinate semialdehyde + NADP+ + H2O <=> Succinate + NADPH + H+ (R00714, EC 1.2.1.16, 1.2.1.79). Catalysed by succinate-semialdehyde dehydrogenase / glutarate-semialdehyde dehydrogenase: ssdA.
  (S)-3-Hydroxybutanoyl-CoA <=> Acetoacetyl-CoA. (S)-3-Hydroxybutanoyl-CoA + NADP+ <=> Acetoacetyl-CoA + NADPH + H+ (R01976, EC 1.1.1.157). Catalysed by 3-hydroxybutyryl-CoA dehydrogenase: hbd1, hbd2, hbd3.
  L-Glutamate <=> L-Glutamine. 2 L-Glutamate + NADP+ <=> L-Glutamine + 2-Oxoglutarate + NADPH + H+ (R00114, EC 1.4.1.13). Catalysed by glutamate synthase (NADPH) large chain: gltB2; glutamate synthase (NADPH) small chain: sudA1, sudA4, Cspa_c37330, gltB1, Cspa_c50700.
  4-Aminobutanoate <=> Succinate semialdehyde. 4-Aminobutanoate + 2-Oxoglutarate <=> Succinate semialdehyde + L-Glutamate (R01648, EC 2.6.1.19). Catalysed by 4-aminobutyrate aminotransferase / (S)-3-amino-2-methylpropionate transaminase / 5-aminovalerate transaminase: gabT.
  L-Glutamate <=> L-Glutamyl-tRNA(Glu). tRNA(Glu) + L-Glutamate + ATP <=> L-Glutamyl-tRNA(Glu) + Diphosphate + AMP (R05578, EC 6.1.1.17). Catalysed by glutamyl-tRNA synthetase: gltX (Cspa_c05360).
  L-Glutamyl-tRNA(Glu) <=> (S)-4-Amino-5-oxopentanoate. L-Glutamyl-tRNA(Glu) + NADPH + H+ <=> (S)-4-Amino-5-oxopentanoate + tRNA(Glu) + NADP+ (R04109, EC 1.2.1.70). Catalysed by glutamyl-tRNA reductase: hemA (Cspa_c14890).
  (S)-4-Amino-5-oxopentanoate <=> 5-Aminolevulinate. 5-Aminolevulinate <=> (S)-4-Amino-5-oxopentanoate (R02272, EC 5.4.3.8). Catalysed by glutamate-1-semialdehyde 2,1-aminomutase: hemL (Cspa_c14940).
  5-Aminolevulinate <=> Porphobilinogen. 2 5-Aminolevulinate <=> Porphobilinogen + 2 H2O (R00036, EC 4.2.1.24). Catalysed by porphobilinogen synthase: hemB (Cspa_c14930).
  Porphobilinogen <=> Hydroxymethylbilane. 4 Porphobilinogen + H2O <=> Hydroxymethylbilane + 4 Ammonia (R00084, EC 2.5.1.61). Catalysed by hydroxymethylbilane synthase: hemC (Cspa_c14910).
  Hydroxymethylbilane <=> Uroporphyrinogen III. Hydroxymethylbilane <=> Uroporphyrinogen III + H2O (R03165, EC 4.2.1.75). Catalysed by uroporphyrinogen III methyltransferase / synthase: hemD (Cspa_c14920).
  Uroporphyrinogen III <=> Precorrin 2. 2 S-Adenosyl-L-methionine + Uroporphyrinogen III <=> 2 S-Adenosyl-L-homocysteine + Precorrin 2 (R03194, EC 2.1.1.107). Catalysed by uroporphyrinogen III methyltransferase / synthase: hemD.
  3-Phospho-D-glycerate <=> 3-Phosphonooxypyruvate. 3-Phospho-D-glycerate + NAD+ <=> 3-Phosphonooxypyruvate + NADH + H+ (R01513, EC 1.1.1.95). Catalysed by D-3-phosphoglycerate dehydrogenase / 2-oxoglutarate reductase: gyaR (Cspa_c47580), serA1 (Cspa_c49980), serA2 (Cspa_c56090).
  D-Glyceraldehyde 3-phosphate <=> 3-Phospho-D-glycerate. D-Glyceraldehyde 3-phosphate + NADP+ + H2O <=> 3-Phospho-D-glycerate + NADPH + H+ (R01058, EC 1.2.1.9). Catalysed by glyceraldehyde-3-phosphate dehydrogenase (NADP+): gapN (Cspa_c32270).
  Glycerone phosphate <=> Methylglyoxal. Glycerone phosphate <=> Methylglyoxal + Orthophosphate (R01016, EC 4.2.3.3). Catalysed by methylglyoxal synthase: mgsA (Cspa_c00400).
  D-Fructose 6-phosphate <=> D-Fructose 1,6-bisphosphate. Diphosphate + D-Fructose 6-phosphate <=> Orthophosphate + D-Fructose 1,6-bisphosphate (R00764, EC 2.7.1.90). Catalysed by ATP-dependent phosphofructokinase / diphosphate-dependent phosphofructokinase: pfkA1, pfp.
  D-Ribose 5-phosphate <=> 5-Phospho-alpha-D-ribose 1-diphosphate. ATP + D-Ribose 5-phosphate <=> AMP + 5-Phospho-alpha-D-ribose 1-diphosphate (R01049, EC 2.7.6.1). Catalysed by ribose-phosphate pyrophosphokinase: prs1 (Cspa_c01050), prs2 (Cspa_c24710), Cspa_c31750.
  D-Lysine <=> 6-Amino-2-oxohexanoate. D-Lysine + 2-Oxo acid <=> 6-Amino-2-oxohexanoate + D-Amino acid (R02851, EC 2.6.1.21). Catalysed by D-alanine transaminase: dat (Cspa_c40100).
  L-Serine <=> O-Acetyl-L-serine. L-Serine + Acetyl-CoA <=> O-Acetyl-L-serine + CoA (R00586, EC 2.3.1.30). Catalysed by serine O-acetyltransferase: cysE (Cspa_c51300).
  Hydrogen sulfide + O-Acetyl-L-serine <=> Acetate + L-Cysteine. O-Acetyl-L-serine + Hydrogen sulfide <=> L-Cysteine + Acetate (R00897, EC 2.5.1.47). Catalysed by cysteine synthase: cysK1 (Cspa_c13860), mccA (Cspa_c14330), Cspa_c17650, cysK2 (Cspa_c46380), cysK3 (Cspa_c51310).
  L-Serine <=> 5,10-Methylenetetrahydromethanopterin. L-Serine + 5,6,7,8-Tetrahydromethanopterin <=> 5,10-Methylenetetrahydromethanopterin + Glycine + H2O (R09099, EC 2.1.2.1). Catalysed by glycine hydroxymethyltransferase: glyA.
  2-Phospho-D-glycerate <=> 3-Phospho-D-glycerate (R01518, EC 5.4.2.11, 5.4.2.12). Catalysed by 2,3-bisphosphoglycerate-dependent phosphoglycerate mutase: gpmA2 (Cspa_c42660); 2,3-bisphosphoglycerate-independent phosphoglycerate mutase: gpmI (Cspa_c51090).
  alpha-D-Glucose 6-phosphate <=> beta-D-Fructose 6-phosphate (R02740, EC 5.3.1.9). Catalysed by glucose-6-phosphate isomerase: pgi.
  4-Hydroxybenzoate <=> Phenol. 4-Hydroxybenzoate <=> Phenol + CO2 (R01238, EC 4.1.1.61). Catalysed by vanillate/4-hydroxybenzoate decarboxylase subunit C: bsdC (Cspa_c21430); flavin prenyltransferase: bsdB (Cspa_c21420), Cspa_c52990; vanillate/4-hydroxybenzoate decarboxylase subunit D: Cspa_c21440.
  2-Dehydro-3-deoxy-D-gluconate <=> (4S)-4,6-Dihydroxy-2,5-dioxohexanoate. 2-Dehydro-3-deoxy-D-gluconate + NAD+ <=> (4S)-4,6-Dihydroxy-2,5-dioxohexanoate + NADH + H+ (R01542, EC 1.1.1.127). Catalysed by 2-dehydro-3-deoxy-D-gluconate 5-dehydrogenase: kduD (Cspa_c06700).
  L-Aspartate 4-semialdehyde <=> (2S,4S)-4-Hydroxy-2,3,4,5-tetrahydrodipicolinate. L-Aspartate 4-semialdehyde + Pyruvate <=> (2S,4S)-4-Hydroxy-2,3,4,5-tetrahydrodipicolinate + H2O (R10147, EC 4.3.3.7). Catalysed by 4-hydroxy-tetrahydrodipicolinate synthase: dapA1 (Cspa_c33920), dapA2 (Cspa_c39860), dapA3 (Cspa_c54530), dapA4 (Cspa_c57520).
  Ammonia <=> L-Glutamine. ATP + L-Glutamate + Ammonia <=> ADP + Orthophosphate + L-Glutamine (R00253, EC 6.3.1.2). Catalysed by glutamine synthetase: glnA1 (Cspa_c44270), glnA2 (Cspa_c44330).
  3'-Phosphoadenylyl sulfate <=> Adenylyl sulfate. 3'-Phosphoadenylyl sulfate + H2O <=> Adenylyl sulfate + Orthophosphate (R00508, EC 3.1.3.7). Catalysed by bifunctional oligoribonuclease and PAP phosphatase NrnA: nrnA (Cspa_c13420).
  O-Succinyl-L-homoserine + Hydrogen sulfide <=> L-Homocysteine + Succinate (R01288, EC 2.5.1.48). Catalysed by cystathionine gamma-synthase: mccB (Cspa_c02940).
  Hydrogen sulfide <=> Sulfite. Sulfite + 3 NADH + 3 H+ <=> Hydrogen sulfide + 3 NAD+ + 3 H2O (R10146). Catalysed by anaerobic sulfite reductase subunit C: asrC; anaerobic sulfite reductase subunit A: asrA; anaerobic sulfite reductase subunit B: asrB.
  Nitrogen <=> Ammonia. 16 ATP + Nitrogen + 8 Reduced ferredoxin + 8 H+ + 16 H2O <=> 16 Orthophosphate + 16 ADP + 8 Oxidized ferredoxin + 2 Ammonia + Hydrogen (R05185, EC 1.18.6.1). Catalysed by nitrogenase delta subunit: anfG; nitrogenase molybdenum-iron protein alpha chain: nifE1, nifD1, nifD2, anfD; nitrogenase iron protein NifH: nifH1, nifH2, nifH3; nitrogenase molybdenum-iron protein beta chain: nifK1, nifK2, nifK3, anfK.
  D-Glucose 1-phosphate <=> UDP-glucose. UTP + D-Glucose 1-phosphate <=> Diphosphate + UDP-glucose (R00289, EC 2.7.7.9). Catalysed by UTP--glucose-1-phosphate uridylyltransferase: galU (Cspa_c12190), gtaB (Cspa_c53460).
  UDP-glucose <=> UDP-glucuronate. UDP-glucose + H2O + 2 NAD+ <=> UDP-glucuronate + 2 NADH + 2 H+ (R00286, EC 1.1.1.22). Catalysed by UDPglucose 6-dehydrogenase: Cspa_c12030.
  O-Phospho-L-serine <=> L-Serine. O-Phospho-L-serine + H2O <=> L-Serine + Orthophosphate (R00582, EC 3.1.3.3). Catalysed by phosphoserine phosphatase: pspA (Cspa_c27790).
  Ethanol <=> Acetaldehyde. Ethanol + NAD+ <=> Acetaldehyde + NADH + H+ (R00754, EC 1.1.1.1). Catalysed by acetaldehyde dehydrogenase / alcohol dehydrogenase: adhE2.
  D-Fructose 1-phosphate <=> Glycerone phosphate. D-Fructose 1-phosphate <=> Glycerone phosphate + D-Glyceraldehyde (R02568, EC 4.1.2.13). Catalysed by fructose-bisphosphate aldolase, class II: fba1, fba2, iolJ.
  D-Glucose 1-phosphate <=> alpha-D-Glucose. D-Glucose 1-phosphate + H2O <=> alpha-D-Glucose + Orthophosphate (R00947, EC 3.1.3.10). Catalysed by glucose-1-phosphatase: Cspa_c22530.
  alpha-D-Glucose <=> beta-D-Glucose (R01602, EC 5.1.3.3). Catalysed by aldose 1-epimerase: mro (Cspa_c47020).
  beta-D-Glucose <=> beta-D-Glucose 6-phosphate. ATP + beta-D-Glucose <=> ADP + beta-D-Glucose 6-phosphate (R01600, EC 2.7.1.2). Catalysed by glucokinase: glcK1 (Cspa_c40960), glcK2 (Cspa_c43050), glcK3 (Cspa_c52690), glcK4 (Cspa_c55570).
  alpha-D-Glucose <=> alpha-D-Glucose 6-phosphate. ATP + alpha-D-Glucose <=> ADP + alpha-D-Glucose 6-phosphate (R01786, EC 2.7.1.2). Catalysed by glucokinase: glcK1, glcK2, glcK3, glcK4.
  D-Glucose 1-phosphate <=> alpha-D-Glucose 6-phosphate (R00959, EC 5.4.2.2). Catalysed by phosphoglucomutase: pgcA (Cspa_c10680).
  Butanal <=> Butanoyl-CoA. Butanal + CoA + NAD+ <=> Butanoyl-CoA + NADH + H+ (R01172, EC 1.2.1.10). Catalysed by acetaldehyde dehydrogenase / alcohol dehydrogenase: adhE2.
  Butanoyl-CoA <=> Crotonoyl-CoA. Butanoyl-CoA + FAD <=> FADH2 + Crotonoyl-CoA (R01175, EC 1.3.8.1). Catalysed by butyryl-CoA dehydrogenase: bcd1 (Cspa_c04340), bcd3 (Cspa_c20900).
  Benzoyl phosphate <=> Benzoate. Benzoyl phosphate + H2O <=> Benzoate + Orthophosphate (R01421, EC 3.6.1.7). Catalysed by acylphosphatase: acyP (Cspa_c44890).
  D-Glucuronate <=> D-Fructuronate (R01482, EC 5.3.1.12). Catalysed by glucuronate isomerase: uxaC1, uxaC2, uxaC3, uxaC4.
  L-Homoserine <=> O-Phospho-L-homoserine. ATP + L-Homoserine <=> ADP + O-Phospho-L-homoserine (R01771, EC 2.7.1.39). Catalysed by homoserine kinase: thrB (Cspa_c15070).
  O-Phospho-L-homoserine <=> L-Threonine. O-Phospho-L-homoserine + H2O <=> L-Threonine + Orthophosphate (R01466, EC 4.2.3.1). Catalysed by threonine synthase: thrC (Cspa_c15060).
  L-Threonine <=> Glycine. L-Threonine <=> Glycine + Acetaldehyde (R00751, EC 4.1.2.48). Catalysed by threonine aldolase: ltaE (Cspa_c16370).
  L-Homoserine <=> L-Aspartate 4-semialdehyde. L-Homoserine + NAD+ <=> L-Aspartate 4-semialdehyde + NADH + H+ (R01773, EC 1.1.1.3). Catalysed by homoserine dehydrogenase: hom (Cspa_c25970).
  L-Homoserine <=> L-Aspartate 4-semialdehyde. L-Homoserine + NADP+ <=> L-Aspartate 4-semialdehyde + NADPH + H+ (R01775, EC 1.1.1.3). Catalysed by homoserine dehydrogenase: hom.
  L-Homoserine <=> O-Succinyl-L-homoserine. Succinyl-CoA + L-Homoserine <=> CoA + O-Succinyl-L-homoserine (R01777, EC 2.3.1.46). Catalysed by homoserine O-succinyltransferase/O-acetyltransferase: metA (Cspa_c14800).
  Pectin <=> Pectate. Pectin + n H2O <=> n Methanol + Pectate (R02362, EC 3.1.1.11). Catalysed by pectinesterase: pemA1 (Cspa_c42780), pemA2 (Cspa_c53120).
  Pectate <=> 4-(4-Deoxy-alpha-D-gluc-4-enuronosyl)-D-galacturonate. Pectate <=> 4-(4-Deoxy-alpha-D-gluc-4-enuronosyl)-D-galacturonate + Pectate (R02361, EC 4.2.2.9). Catalysed by pectate disaccharide-lyase: pelX (Cspa_c44020).
  L-Rhamnose <=> L-Rhamnulose (R02437, EC 5.3.1.14). Catalysed by L-rhamnose isomerase: rhaA (Cspa_c38170).
  L-Rhamnulose <=> L-Rhamnulose 1-phosphate. ATP + L-Rhamnulose <=> ADP + L-Rhamnulose 1-phosphate (R03014, EC 2.7.1.5). Catalysed by rhamnulokinase: rhaB (Cspa_c38180).
  L-Rhamnulose 1-phosphate <=> (S)-Lactaldehyde + Glycerone phosphate. L-Rhamnulose 1-phosphate <=> Glycerone phosphate + (S)-Lactaldehyde (R02263, EC 4.1.2.19). Catalysed by rhamnulose-1-phosphate aldolase: rhaD (Cspa_c38160).
  (S)-Lactate <=> Pyruvate. (S)-Lactate + NAD+ <=> Pyruvate + NADH + H+ (R00703, EC 1.1.1.27). Catalysed by L-lactate dehydrogenase: ldh1 (Cspa_c10970), ldh2 (Cspa_c35710), ldh3 (Cspa_c55730).
  D-Mannonate <=> D-Fructuronate. D-Mannonate + NAD+ <=> D-Fructuronate + NADH + H+ (R02454, EC 1.1.1.57). Catalysed by fructuronate reductase: Cspa_c48870, Cspa_c49440.
  LL-2,6-Diaminoheptanedioate <=> meso-2,6-Diaminoheptanedioate (R02735, EC 5.1.1.7). Catalysed by diaminopimelate epimerase: dapF (Cspa_c26460).
  meso-2,6-Diaminoheptanedioate <=> L-Lysine. meso-2,6-Diaminoheptanedioate <=> L-Lysine + CO2 (R00451, EC 4.1.1.20). Catalysed by diaminopimelate decarboxylase: lysA (Cspa_c54650).
  D-Fructose <=> D-Fructose 1-phosphate. Protein N(pi)-phospho-L-histidine + D-Fructose <=> Protein histidine + D-Fructose 1-phosphate (R03232, EC 2.7.1.202). Catalysed by fructose PTS system EIIB component: Cspa_c39980; fructose PTS system EIIBC or EIIC component: fruA1 (Cspa_c33350), fruA2 (Cspa_c39970).
  2-Carboxy-2,5-dihydro-5-oxofuran-2-acetate <=> 2-Oxo-2,3-dihydrofuran-5-acetate. 2-Carboxy-2,5-dihydro-5-oxofuran-2-acetate <=> 2-Oxo-2,3-dihydrofuran-5-acetate + CO2 (R03470, EC 4.1.1.44). Catalysed by 4-carboxymuconolactone decarboxylase: Cspa_c17960.
  Butanal <=> 1-Butanol. Butanal + NADH + H+ <=> 1-Butanol + NAD+ (R03544, EC 1.1.1.-). Catalysed by butanol dehydrogenase: Cspa_c56790.
  Butanal <=> 1-Butanol. Butanal + NADPH + H+ <=> 1-Butanol + NADP+ (R03545, EC 1.1.1.-). Catalysed by butanol dehydrogenase: Cspa_c56790.
  D-Allose 6-phosphate <=> D-Allulose 6-phosphate (R09030, EC 5.3.1.6). Catalysed by ribose 5-phosphate isomerase B: Cspa_c06140.
  2-Aminoethylphosphonate <=> Phosphonoacetaldehyde. 2-Aminoethylphosphonate + Pyruvate <=> Phosphonoacetaldehyde + L-Alanine (R04152, EC 2.6.1.37). Catalysed by 2-aminoethylphosphonate-pyruvate transaminase: phnW (Cspa_c46170).
  O-Phospho-L-serine <=> 3-Phosphonooxypyruvate. O-Phospho-L-serine + 2-Oxoglutarate <=> 3-Phosphonooxypyruvate + L-Glutamate (R04173, EC 2.6.1.52). Catalysed by phosphoserine aminotransferase: serC (Cspa_c00890).
  2,3,4,5-Tetrahydrodipicolinate <=> (2S,4S)-4-Hydroxy-2,3,4,5-tetrahydrodipicolinate. 2,3,4,5-Tetrahydrodipicolinate + NAD+ + H2O <=> (2S,4S)-4-Hydroxy-2,3,4,5-tetrahydrodipicolinate + NADH + H+ (R04198, EC 1.17.1.8). Catalysed by 4-hydroxy-tetrahydrodipicolinate reductase: dapB (Cspa_c33930).
  2,3,4,5-Tetrahydrodipicolinate <=> (2S,4S)-4-Hydroxy-2,3,4,5-tetrahydrodipicolinate. 2,3,4,5-Tetrahydrodipicolinate + NADP+ + H2O <=> (2S,4S)-4-Hydroxy-2,3,4,5-tetrahydrodipicolinate + NADPH + H+ (R04199, EC 1.17.1.8). Catalysed by 4-hydroxy-tetrahydrodipicolinate reductase: dapB.
  2,3,4,5-Tetrahydrodipicolinate <=> N-Succinyl-2-L-amino-6-oxoheptanedioate. Succinyl-CoA + 2,3,4,5-Tetrahydrodipicolinate + H2O <=> CoA + N-Succinyl-2-L-amino-6-oxoheptanedioate (R04365, EC 2.3.1.117). Catalysed by 2,3,4,5-tetrahydropyridine-2,6-dicarboxylate N-succinyltransferase: dapH (Cspa_c35140).
  N-Succinyl-LL-2,6-diaminoheptanedioate <=> N-Succinyl-2-L-amino-6-oxoheptanedioate. N-Succinyl-LL-2,6-diaminoheptanedioate + 2-Oxoglutarate <=> N-Succinyl-2-L-amino-6-oxoheptanedioate + L-Glutamate (R04475, EC 2.6.1.17). Catalysed by acetylornithine/N-succinyldiaminopimelate aminotransferase: argD (Cspa_c07960).
  Chloroacetaldehyde <=> Chloroacetic acid. Chloroacetaldehyde + NAD+ + H2O <=> Chloroacetic acid + NADH + H+ (R05286, EC 1.2.1.3). Catalysed by aldehyde dehydrogenase (NAD+): Cspa_c29520, Cspa_c49650.
  Chloroacetic acid <=> Glycolate. Chloroacetic acid + H2O <=> Glycolate + Hydrochloric acid (R05287, EC 3.8.1.2). Catalysed by 2-haloacid dehalogenase: Cspa_c19540.
  trans-3-Chloro-2-propene-1-ol <=> trans-3-Chloroallyl aldehyde. trans-3-Chloro-2-propene-1-ol + NAD+ <=> trans-3-Chloroallyl aldehyde + NADH + H+ (R05233, EC 1.1.1.1). Catalysed by acetaldehyde dehydrogenase / alcohol dehydrogenase: adhE2.
  trans-3-Chloroallyl aldehyde <=> trans-3-Chloroacrylic acid. trans-3-Chloroallyl aldehyde + H2O <=> trans-3-Chloroacrylic acid + 2 H+ (R05237, EC 1.2.1.3). Catalysed by aldehyde dehydrogenase (NAD+): Cspa_c29520, Cspa_c49650.
  cis-3-Chloro-2-propene-1-ol <=> cis-3-Chloroallyl aldehyde. cis-3-Chloro-2-propene-1-ol + NAD+ <=> cis-3-Chloroallyl aldehyde + NADH + H+ (R05234, EC 1.1.1.1). Catalysed by acetaldehyde dehydrogenase / alcohol dehydrogenase: adhE2.
  cis-3-Chloroallyl aldehyde <=> cis-3-Chloroacrylic acid. cis-3-Chloroallyl aldehyde + H2O <=> cis-3-Chloroacrylic acid + 2 H+ (R05238, EC 1.2.1.3). Catalysed by aldehyde dehydrogenase (NAD+): Cspa_c29520, Cspa_c49650.
  Lactoyl-CoA <=> (S)-Lactate. Lactoyl-CoA + Acetate <=> (S)-Lactate + Acetyl-CoA (R05508, EC 2.8.3.1). Catalysed by propionate CoA-transferase: Cspa_c20850, Cspa_c38280.
  D-Mannonate <=> 2-Dehydro-3-deoxy-D-gluconate. D-Mannonate <=> 2-Dehydro-3-deoxy-D-gluconate + H2O (R05606, EC 4.2.1.8). Catalysed by mannonate dehydratase: uxuA1 (Cspa_c17750), uxuA2 (Cspa_c48360), uxuA3 (Cspa_c48880), uxuA4 (Cspa_c49450).
  1-Hydroxymethylnaphthalene <=> 1-Naphthaldehyde. 1-Hydroxymethylnaphthalene + NAD+ <=> 1-Naphthaldehyde + NADH + H+ (R06917, EC 1.1.1.1). Catalysed by acetaldehyde dehydrogenase / alcohol dehydrogenase: adhE2.
  (2-Naphthyl)methanol <=> 2-Naphthaldehyde. (2-Naphthyl)methanol + NAD+ <=> 2-Naphthaldehyde + NADH + H+ (R06927, EC 1.1.1.1). Catalysed by acetaldehyde dehydrogenase / alcohol dehydrogenase: adhE2.
  3-Hydroxy-5-oxohexanoate <=> 3-Hydroxy-5-oxohexanoyl-CoA. 3-Hydroxy-5-oxohexanoate + Acetyl-CoA <=> 3-Hydroxy-5-oxohexanoyl-CoA + Acetate (R07832, EC 2.8.3.8). Catalysed by acetate CoA/acetoacetate CoA-transferase alpha subunit: atoD1 (Cspa_c21000), atoD2 (Cspa_c22630), ctfA (Cspa_c56890); acetate CoA/acetoacetate CoA-transferase beta subunit: ctfB1 (Cspa_c21010), ctfB2 (Cspa_c22640), ctfB3 (Cspa_c56900); acetate CoA-transferase: Cspa_c50190.
  2,4-Diamino-6-nitrotoluene <=> 2,4-Diamino-6-hydroxylaminotoluene (R08034, EC 1.12.99.6, 1.2.7.4). Catalysed by anaerobic carbon-monoxide dehydrogenase iron sulfur subunit: Cspa_c21130, Cspa_c30140; anaerobic carbon-monoxide dehydrogenase catalytic subunit: cooS1, cooS2, cooS3; hydrogenase large subunit: Cspa_c40780.
  Gallate <=> 1,2,3-Trihydroxybenzene. Gallate <=> 1,2,3-Trihydroxybenzene + CO2 (R03247, EC 4.1.1.59). Catalysed by gallate decarboxylase subunit C: Cspa_c53000; gallate decarboxylase subunit D: Cspa_c39230.
  scyllo-Inositol <=> 2,4,6/3,5-Pentahydroxycyclohexanone. scyllo-Inositol + NADP+ <=> 2,4,6/3,5-Pentahydroxycyclohexanone + NADPH + H+ (R09954, EC 1.1.1.-). Catalysed by scyllo-inositol 2-dehydrogenase (NADP+): Cspa_c30020.

[Other genes on the map]
  kduI (Cspa_c24170): 4-deoxy-L-threo-5-hexosulose-uronate ketol-isomerase 2 [K01815; EC 5.3.1.17]

[Modules complete in this genome]
  Formaldehyde assimilation, ribulose monophosphate pathway (M00345)
  Pentose phosphate pathway, non-oxidative phase, fructose-6P => ribose-5P (M00007)
  Galacturonate degradation, bacteria, galacturonate => pyruvate + glyceraldehyde-3P (M00631)
  Phosphate acetyltransferase-acetate kinase pathway, acetyl-CoA => acetate (M00579)
  Pentose phosphate pathway, archaea, fructose-6P => ribose-5P (M00580)
  Nitrogen fixation, nitrogen => ammonia (M00175)

[Related pathways]
  Glycolysis / Gluconeogenesis; Citrate cycle (TCA cycle); Pentose phosphate pathway; Fructose and mannose metabolism; Ascorbate and aldarate metabolism; Purine metabolism; Glycine, serine and threonine metabolism; Lysine biosynthesis; Lysine degradation; Tyrosine metabolism; Phenylalanine metabolism; Benzoate degradation; Phosphonate and phosphinate metabolism; Inositol phosphate metabolism; Pyruvate metabolism; Chloroalkane and chloroalkene degradation; Naphthalene degradation; Aminobenzoate degradation; Glyoxylate and dicarboxylate metabolism; Nitrotoluene degradation; Methane metabolism; Carbon fixation by Calvin cycle; Other carbon fixation pathways; Vitamin B6 metabolism; Nicotinate and nicotinamide metabolism; Nitrogen metabolism; Sulfur metabolism
